Path2Models BMID000000142785: Biotin metabolism
Organism: Enterococcus faecium DO
10 reactions and 7 genes.
The model assigns no subsystems; reactions are grouped by the KEGG pathway of their KEGG reaction, so a group may be only a fragment of its pathway. Arrows are two-way because the pipeline did not curate directions.

1. Biotinyl-5'-AMP:apo-[carboxylase] ligase (AMP-forming) (MNXR48741_i), EC 6.3.4.10, 6.3.4.11, 6.3.4.15, 6.3.4.9
   H(+) + AMP + Holo-[carboxylase] <-> biotinyl-5'-AMP + Apo-[carboxylase]  (intracellular)
   Genes: HMPREF0351_12671

2. biotin:CoA ligase (AMP-forming) (MNXR934_i), EC 6.2.1.11, 6.3.4.10, 6.3.4.11, 6.3.4.15, 6.3.4.9
   H(+) + ATP + biotin <-> diphosphate(3-) + biotinyl-5'-AMP  (intracellular)
   Genes: HMPREF0351_12671

3. 3-hydroxyglutaryl-[acp]-methyl-ester:NADP+ oxidoreductase (MNXR61368_i), EC 1.1.1.100
   H(+) + NADPH + 3-Ketoglutaryl-[acp] methyl ester <-> NADP(+) + 3-Hydroxyglutaryl-[acp] methyl ester  (intracellular)
   Genes: HMPREF0351_10126 or HMPREF0351_10972

4. 3-hydroxyglutaryl-[acp]-methyl-ester hydro-lyase (MNXR61369_i), EC 4.2.1.59
   H2O + Enoylglutaryl-[acp] methyl ester <-> 3-Hydroxyglutaryl-[acp] methyl ester  (intracellular)
   Genes: HMPREF0351_10975 or HMPREF0351_11296

5. glutaryl-[acp]-methyl-ester:NADP+ oxidoreductase (MNXR61370_i), EC 1.3.1.10
   H(+) + NADPH + Enoylglutaryl-[acp] methyl ester <-> NADP(+) + Glutaryl-[acp] methyl ester  (intracellular)
   Genes: HMPREF0351_11295

6. glutaryl-[acp]-methyl-ester:malonyl-[acyl-carrier protein] C-acyltransferase (decarboxylating) (MNXR61371_i), EC 2.3.1.179, 2.3.1.41
   CO(2) + holo-[acyl-carrier protein] + 3-Ketopimeloyl-[acp] methyl ester <-> carboxyacetyl-[acyl-carrier protein] + Glutaryl-[acp] methyl ester  (intracellular)
   Genes: HMPREF0351_10973

7. malonyl-[acyl-carrier protein]-methyl-ester:malonyl-[acyl-carrier protein] C-acyltransferase (MNXR61367_i), EC 2.3.1.179, 2.3.1.41
   CO(2) + holo-[acyl-carrier protein] + 3-Ketoglutaryl-[acp] methyl ester <-> carboxyacetyl-[acyl-carrier protein] + Malonyl-[acp] methyl ester  (intracellular)
   Genes: HMPREF0351_10973

8. 3-hydroxypimeloyl-[acp]-methyl-ester:NADP+ oxidoreductase (MNXR61372_i), EC 1.1.1.100
   H(+) + NADPH + 3-Ketopimeloyl-[acp] methyl ester <-> NADP(+) + 3-Hydroxypimeloyl-[acp] methyl ester  (intracellular)
   Genes: HMPREF0351_10126 or HMPREF0351_10972

9. 3-hydroxypimeloyl-[acp]-methyl-ester hydro-lyase (MNXR61373_i), EC 4.2.1.59
   H2O + Enoylpimeloyl-[acp] methyl ester <-> 3-Hydroxypimeloyl-[acp] methyl ester  (intracellular)
   Genes: HMPREF0351_10975 or HMPREF0351_11296

10. pimelyl-[acyl-carrier protein]-methyl-ester:NADP+ oxidoreductase (MNXR61374_i), EC 1.3.1.10
   H(+) + NADPH + Enoylpimeloyl-[acp] methyl ester <-> Pimelyl-[acyl-carrier protein] methyl ester + NADP(+)  (intracellular)
   Genes: HMPREF0351_11295

Genes: HMPREF0351_12671, HMPREF0351_10126, HMPREF0351_10972, HMPREF0351_10975, HMPREF0351_11296, HMPREF0351_11295, HMPREF0351_10973